Path2Models BMID000000142630: Aminobenzoate degradation
Organism: Bacillus subtilis subsp. natto (strain BEST195)
5 reactions and 8 genes.
The model assigns no subsystems; reactions are grouped by the KEGG pathway of their KEGG reaction, so a group may be only a fragment of its pathway. Arrows are two-way because the pipeline did not curate directions.

reaction | equation | compartment | EC | gene rule | PMID
(S)-3-Hydroxybutanoyl-CoA hydro-lyase | H2O + crotonoyl-CoA(4-) ⇌ (S)-3-hydroxybutanoyl-CoA(4-) | intracellular | 4.2.1.-, 4.2.1.116, 4.2.1.17, 4.2.1.55 | BSNT_04166 | -
4-Nitrophenyl phosphate phosphohydrolase | H2O + 4-nitrophenyl phosphate ⇌ H(+) + 4-nitrophenolate + phosphate | intracellular | 3.1.3.1, 3.1.3.2, 3.1.3.41 | BSNT_00466 or BSNT_00989 or BSNT_01620 | -
Parathion,reduced-flavoprotein:oxygen oxidoreductase | H2O + an oxidized flavoprotein + paraoxon + sulfur ⇌ a reduced flavoprotein + parathion + dioxygen | intracellular | 1.14.14.1 | BSNT_01238 or BSNT_03936 | -
Benzoyl phosphate phosphohydrolase | H2O + Benzoyl phosphate ⇌ 2 H(+) + benzoate + phosphate | intracellular | 3.6.1.7 | BSNT_01281 | -
3-hydroxy-5-oxohexanoyl-CoA:acetate CoA-transferase | acetate + 3-hydroxy-5- oxohexanoyl-CoA ⇌ acetyl-CoA(4-) + 3-hydroxy-5-oxohexanoate | intracellular | 2.8.3.-, 2.8.3.8 | BSNT_03221 | -